Reactions with no subsystem in Nocardia donostiensis
Subsystem of 1538463.5 (emmamglass/ProbioticsAndWomensHealth), a genome-scale metabolic model of Nocardia donostiensis. It holds 114 reactions and 203 genes.
Gene identifiers with a prefix, such as nah:F5544_15780, appear to be sequence matches in KEGG and can belong to other species.

1. Nicotinate Nucleotide Pyrophosphate Phosphoribosyltransferase Carboxylating
   5 PRPP + 3 Quinolinate + H+ → 13 CO + 3 Nicotinate ribonucleotide + 6 PPi  (cytosol)
   Genes: nah:F5544_15780

2. 3'(2'),5'-BISPHOSPHATE-NUCLEOTIDASE-RXN, EC 3.1.3.7
   Adenosine 3-5-bisphosphate + H2O → AMP + Phosphate  (cytosol)
   Genes: noz:DMB37_09255 or kst:KSMBR1_2007 or dal:Dalk_2742 or cceu:CBR64_14320 or nfa:NFA_47120

3. N-Acetylmuramoyl-Ala amidohydrolase, EC 3.5.1.28
   N-Acetylmuramoyl-Ala + H2O ⇌ N-Acetyl-D-muramoate + L-Alanine  (cytosol)
   Genes: sth:STH1089 or roc:HF520_02550 or kzo:NCTC404_02059 or micg:GJV80_20440 or cth:Cthe_0605 or ncy:NOCYR_4088 or dit:C3V38_07915 or scp:HMPREF0833_11374 or mfun:GXM21_06390 or ncy:NOCYR_5560

4. Protein biosynthesis
   0.5 L-Alanine + 0.25 L-Arginine + 0.5 L-Asparagine + 0.5 L-Aspartate + 0.05 L-Cysteine + 0.25 L-Glutamine + 0.5 L-Glutamate + 0.5 Glycine + 0.05 L-Histidine + 0.5 L-Isoleucine + 0.5 L-Leucine + 0.5 L-Lysine + 0.25 L-Methionine + 0.5 L-Phenylalanine + 0.25 L-Proline + 0.5 L-Serine + 0.5 L-Threonine + 0.05 L-Tryptophan + 0.25 L-Tyrosine + 0.5 L-Valine + H2O + 20 ATP → Protein biosynthesis + 20 ADP + 20 Phosphate  (cytosol)

5. Biomass Reaction
   0.4 Protein biosynthesis + 0.15 RNA transcription + 0.05 DNA replication + 0.05 Lipid + 0.2 Cofactor Pool + 20 H2O + 20 ATP → Biomass + 20 ADP + 20 Phosphate  (cytosol)

6. R04592, EC 1.3.99.-
   FAD + (25S)-3alpha,7alpha,12alpha-Trihydroxy-5beta-cholestan-26-oyl-CoA ⇌ FADH2 + 3alpha,7alpha,12alpha-Trihydroxy-5beta-cholest-24-enoyl-CoA  (cytosol)
   Genes: mab:MAB_1070c or mmin:MMIN_31290 or mlb:MLBr02563 or mva:Mvan_2342

7. rxn03129, EC 1.3.99.-
   3alpha,7alpha-Dihydroxy-5beta-cholestanoyl-CoA + FAD ⇌ 3alpha,7alpha-Dihydroxy-5beta-cholest-24-enoyl-CoA + FADH2  (cytosol)
   Genes: mab:MAB_1070c or mmin:MMIN_31290 or mlb:MLBr02563 or mva:Mvan_2342

8. O3-Acetyl-L-serine acetate-lyase (adding hydrogen sulfide), EC 2.5.1.47, 2.5.1.49
   H2S2O3 + O-Acetyl-L-serine + trdrd ⇌ Sulfite + L-Cysteine + trdox + Acetate + H+  (cytosol)
   Genes: pfla:Pflav_073950 or ncy:NOCYR_4954 or noz:DMB37_26185 or nfa:PNF1_240

9. Citrate Oxaloacetate-Lyase (Forming Acetate From The Pro-S Carboxymethyl Group Of Citrate), EC 4.1.3.6
   Citrate ⇌ Acetate + Oxaloacetate  (cytosol)
   Genes: nfr:ERS450000_00329 or nfa:NFA_50410 or ncy:NOCYR_4458 or svu:B1H20_07055

10. Hydrogen Sulfide Nadp Oxidoreductase
   3 H2O + NADP + H2S ⇌ NADPH + 5 H+ + Sulfite  (cytosol)
   Genes: ncy:NOCYR_4928 or bmyc:DJ92_1849 or rcr:NCTC10994_01246

11. O-Succinylhomoserine (Thiol)-Lyase, EC 2.5.1.48
   L-Cysteine + O-Succinyl-L-homoserine → Cystathionine + Succinate + H+  (cytosol)
   Genes: ncy:NOCYR_4608

12. (3R)-3-hydroxyacyl-CoA hydro-lyase, EC 4.2.1.119
   (R)-3-Hydroxyacyl-CoA ⇌ H2O + trans-2-Enoyl-CoA  (cytosol)
   Genes: htu:Htur_2338 or nmg:Nmag_3411 or nas:GCU68_16465 or naj:B1756_11370 or pcay:FRD00_09620

13. Methanol Hydrogen Peroxide Oxidoreductase, EC 1.11.1.21, 1.11.1.6, 1.11.1.7
   H2O2 + Methanol → Formaldehyde + 2 H2O  (cytosol)
   Genes: hda:BB347_06100 or ncy:NOCYR_2216 or rsa:RSal33209_0845 or nfr:ERS450000_04321 or noz:DMB37_22735

14. Pled, EC 2.7.7.65
   2 GTP ⇌ cdiGMP + 2 PPi + 2 H+  (cytosol)
   Genes: llu:AKJ09_05235 or bdm:EQG53_09465 or pace:A6070_10080 or fra:Francci3_2523 or bsed:DN745_08300 or sted:SPTER_41850 or nde:NIDE0390 or gph:GEMMAAP_03145 or gba:J421_2715 or lrs:PX52LOC_02378 or mnr:ACZ75_01145 or micg:GJV80_17860 or wma:WM2015_2827 or pcay:FRD00_14370 or ara:Arad_1885 or mbu:Mbur_1899 or ase:ACPL_3942 or meh:M301_2334

15. ATP:adenylylsulfate 3'-phosphotransferase, EC 2.7.1.25
   Adenylylselenate + ATP ⇌ 3'-Phosphoadenylylselenate + ADP + H+  (cytosol)
   Genes: xau:Xaut_1400 or now:GBF35_34415 or alus:STSP2_00020 or gak:X907_0578 or rpt:Rpal_0824 or bbt:BBta_6984 or nah:F5544_20085 or rpd:RPD_1153

16. dTDPglucose 4-epimerase, EC 5.1.3.2
   dTDPglucose ⇌ dTDP-galactose  (cytosol)
   Genes: nfa:NFA_20820 or ndp:E2C04_02870 or nbr:O3I_029670 or src:M271_02920 or dov:DSCO28_22000 or syb:TZ53_13920 or ncy:NOCYR_4981 or kfl:Kfla_2495 or ncy:NOCYR_3089 or atn:FM020_07780 or mtu:Rv0806c

17. (S)-2-Acetolactate pyruvate-lyase (carboxylating), EC 2.2.1.6
   2-Hydroxyethyl-ThPP + Pyruvate ⇌ TPP + (2S)-2-hydroxy-2-methyl-3-oxobutanoate  (cytosol)
   Genes: nbr:O3I_031915 or ncy:NOCYR_5379 or ntp:CRH09_28500 or mdx:BTO20_27760 or noz:DMB37_20000

18. (S)-2-Aceto-2-hydroxybutanoate pyruvate-lyase (carboxylating), EC 2.2.1.6
   2-Oxobutyrate + 2-Hydroxyethyl-ThPP ⇌ 2-Aceto-2-hydroxybutanoate + TPP  (cytosol)
   Genes: nbr:O3I_031915 or ncy:NOCYR_5379 or ntp:CRH09_28500 or mdx:BTO20_27760 or noz:DMB37_20000

19. 2-Acetolactate pyruvate-lyase (carboxylating), EC 2.2.1.6
   Pyruvate + 2-Hydroxyethyl-ThPP ⇌ TPP + ALCTT  (cytosol)
   Genes: nbr:O3I_031915 or ncy:NOCYR_5379 or ntp:CRH09_28500 or mdx:BTO20_27760 or noz:DMB37_20000

20. NADH:(quinone-acceptor) oxidoreductase, EC 1.6.5.2
   Vitamin K + NADH + H+ ⇌ Reduced Vitamin K + NAD  (cytosol)
   Genes: dat:HRM2_16600 or rmg:Rhom172_2379 or noa:BKM31_05760 or mbd:MEBOL_003870 or mez:Mtc_0686 or pbs:Plabr_0606 or bui:AX768_15830

21. R05617_c
   14 Farnesylfarnesylgeraniol + 37 1-4-Dihydroxy-2-naphthoate ⇌ 47 2dmmq7 + 27 CO2 + 14 PPi + 135 H+  (cytosol)
   Genes: nfr:ERS450000_04740

22. Dolichyl-phosphate-D-mannose:protein O-D-mannosyltransferase, EC 2.4.1.109
   Protein serine + Dolichyl phosphate D-mannose ⇌ O-D-Mannosylprotein + H+ + Dolichyl phosphate  (cytosol)
   Genes: nbr:O3I_037130

23. Histidinol dehydrogenase, EC 1.1.1.23
   H2O + 2 NAD + L-Histidinol ⇌ 2 NADH + 3 H+ + L-Histidine  (cytosol)
   Genes: nfr:ERS450000_02268 or cdf:CD630_15820

24. 2-dehydro-L-idonate:NADP+ 5-oxidoreductase, EC 1.1.1.274
   2-Dehydro-D-galactonate + NADP ⇌ 2,5-diketo-D-gluconate + NADPH + H+  (cytosol)
   Genes: alo:CRK56180 or ncy:NOCYR_0689

25. Sterol Nadph Oxygen Oxidoreductase 14 Methyl Cleaving
   2 Obtusifoliol + 2 NADPH + 3 O2 → 2 delta8,14 -Sterol + 2 H2O + 2 NADP + 2 Formate + 4 H+  (cytosol)
   Genes: mrm:A7982_00879 or samy:DB32_006288 or metu:GNH96_14140 or nfa:NFA_25890

26. Lanosterol Nadph Oxygen Oxidoreductase 14 Methyl Cleaving
   2 Lanosterol + 2 NADPH + 3 O2 → 2 4,4-Dimethyl-5alpha-cholesta-8,14,24-trien-3beta-ol + 2 H2O + 2 NADP + 2 Formate + 4 H+  (cytosol)
   Genes: mrm:A7982_00879 or samy:DB32_006288 or metu:GNH96_14140 or nfa:NFA_25890

27. Glycodeoxycholate amidohydrolase, EC 3.5.1.24
   Glycodeoxycholate + H2O ⇌ Deoxycholate + Glycine  (cytosol)
   Genes: blag:BLTE_23450

28. Taurodeoxycholate amidohydrolase, EC 3.5.1.24
   Taurodeoxycholate + H2O ⇌ Taurine + Deoxycholate  (cytosol)
   Genes: blag:BLTE_23450

29. tRNA-guanine:queuine tRNA-ribosyltransferase, EC 2.4.2.29
   Base Q + tRNA guanine ⇌ tRNA queuine + Guanine  (cytosol)
   Genes: ncy:NOCYR_0230

30. Cyanoglycoside glucohydrolase, EC 3.2.1.21
   Cyanoglycoside + H2O ⇌ Cyanohydrin + D-Glucose  (cytosol)
   Genes: lxy:O159_27230 or mfol:DXT68_14260 or nfa:NFA_29580 or ncy:NOCYR_2713

31. Cytochrome C Oxidase, EC 1.7.2.1, 1.9.3.1
   4 Cytochrome c2+ + O2 + 4 H+ ⇌ 4 Cytochrome c3+ + 2 H2O  (cytosol)
   Genes: nfa:NFA_11940 or cqf:GBG65_17490 or nfa:NFA_42940 or nfa:NFA_17260 or ncy:NOCYR_1822

32. Fructokinase, EC 2.7.1.1, 2.7.1.4
   ATP + D-Fructose ⇌ ADP + H+ + D-fructose-6-phosphate  (cytosol)
   Genes: micg:GJV80_01630

33. [enzyme]-S-sulfanylcysteine:tRNA-uridine sulfurtransferase(ATP-hydrolysing), EC 2.8.1.4
   tRNA uridine + C15812 + ATP ⇌ tRNA containing s2U + C15811 + PPi + AMP  (cytosol)
   Genes: ncy:NOCYR_4000

34. 2-oxoglutarate synthase, EC 1.2.7.3
   CO2 + H+ + Succinyl-CoA + Reducedferredoxin ⇌ CoA + 2-Oxoglutarate + Oxidizedferredoxin  (cytosol)
   Genes: ntp:CRH09_22640 or ntp:CRH09_22635

35. Hydrogen-sulfide:ferredoxin oxidoreductase, EC 1.8.7.1
   7 H+ + Selenite + 6 Reducedferredoxin ⇌ 3 H2O + Selenide + 6 Oxidizedferredoxin  (cytosol)
   Genes: nbr:O3I_009520

36. (FeFe)-hydrogenase, EC 1.12.7.2, 1.12.99.-
   2 H+ + 2 Reducedferredoxin ⇌ 2 Oxidizedferredoxin + H2  (cytosol)
   Genes: thg:TCELL_1277 or ppd:Ppro_3524 or bih:BIP78_0246

37. Zeta Carotene Hydrogen Donor Oxygen Oxidoreductase
   H2 + Neurosporene → zeta-Carotene  (cytosol)
   Genes: nbr:O3I_001515 or ncy:NOCYR_1853

38. rxn41598_c, EC 1.18.6.2
   40 H2O + 40 ATP + N2 + 12 Reduced-ferredoxins ⇌ 40 ADP + 40 Phosphate + 2 NH3 + 26 H+ + 3 H2 + 12 Oxidized-ferredoxins  (cytosol)

39. Monocarboxylic acid amide amidohydrolase, EC 3.5.1.4
   Monocarboxylic acid amide + H2O ⇌ NH3 + Carboxylic acid  (cytosol)
   Genes: sgv:B1H19_22500 or ncy:NOCYR_0399 or ncy:NOCYR_1503 or vei:Veis_0353 or sld:T261_2955 or lagg:B0E33_10030

40. 2-Acylglycerol Acylhydrolase, EC 3.1.1.23
   2-Glyceride + H2O ⇌ Carboxylic acid + H+ + Glycerol  (cytosol)
   Genes: msq:BKP64_17560

41. cardiolipin synthase (periplasmic, n-C18:0)
   2 Phosphatidylglycerol dioctadecanoyl ⇌ cardiolipin tetraoctadecanoyl + Glycerol  (cytosol)

42. cardiolipin hydrolase (periplasm, n-C18:0)
   cardiolipin tetraoctadecanoyl + H2O ⇌ 1,2-dioctadecanoyl-sn-glycerol 3-phosphate + Phosphatidylglycerol dioctadecanoyl  (cytosol)

43. Phospholipase A2 (phosphatidate, n-C18:0) (periplasm), EC 3.1.1.4
   H2O + 1,2-dioctadecanoyl-sn-glycerol 3-phosphate ⇌ 2 H+ + ocdca + 1-octadecanoyl-sn-glycerol 3-phosphate  (cytosol)

44. Fatty acid oxidation (octadecanoate:ubiquinone)
   ocdca + 8 H2O + ATP + 8 NAD + 9 CoA + 8 Ubiquinone-8 ⇌ 8 Ubiquinol-8 + 8 NADH + PPi + AMP + 9 Acetyl-CoA + 9 H+  (cytosol)

45. Carnitine O-Acetyltransferase, EC 2.3.1.7
   Carnitine + Acetyl-CoA ⇌ O-Acetylcarnitine + CoA  (cytosol)
   Genes: fsy:FsymDg_4262 or ncy:NOCYR_3363

46. acetyl-CoA:phosphinothricin N-acetyltransferase, EC 2.3.1.183
   L-2-Amino-4-(hydroxymethylphosphinyl)butanoate + Acetyl-CoA ⇌ N-Acetylphinothricin + CoA + H+  (cytosol)
   Genes: sxi:SXIM_43020 or mmw:Mmwyl1_0488

47. Acetyl-Coa Carboxylase (Biotin-Dependent), EC 6.4.1.2
   Carboxybiotin-carboxyl-carrier protein + Acetyl-CoA ⇌ Holo-[carboxylase] + Malonyl-CoA  (cytosol)
   Genes: ncy:NOCYR_1673 or lfr:LC40_0226

48. biotin carboxylase, EC 6.3.4.14
   ATP + H2CO3 + Holo-[carboxylase] ⇌ ADP + Phosphate + H+ + Carboxybiotin-carboxyl-carrier protein  (cytosol)
   Genes: nad:NCTC11293_01839 or nfr:ERS450000_00321 or ncy:NOCYR_4821 or fal:FRAAL3198

49. Cofactor Pool
   0.005 Mn2+ + 0.005 Na+ + 0.005 Ca2+ + 0.005 K+ + 0.005 BIOT + 0.005 PAN + 0.005 Pyridoxol + 0.005 Folate + 0.005 Nicotinamide + 0.005 ABEE + 0.005 Riboflavin + 0.005 Thiamin + 0.005 Co2+ + 0.005 Mg + 0.005 Fe2+ + 0.005 Cl- + 0.005 Acetyl-CoA + 0.0005 CoA + 0.0005 FAD + 0.005 NAD + 0.005 NADH + 0.005 NADP + 0.005 NADPH + 0.005 ATP + 0.005 ADP + 0.5 Phosphate + 0.005 PPi + 0.005 GTP + 0.005 GDP → Cofactor Pool  (cytosol)

50. Fatty acid oxidation (tetradecanoate:ubiquinone)
   6 H2O + ATP + 6 NAD + 7 CoA + Myristic acid + 6 Ubiquinone-8 ⇌ 6 NADH + PPi + AMP + 7 Acetyl-CoA + 7 H+ + 6 Ubiquinol-8  (cytosol)

51. Fatty acid oxidation (hexadecanoate:ubiquinone)
   7 H2O + ATP + 7 NAD + 8 CoA + Palmitate + 7 Ubiquinone-8 ⇌ 7 NADH + PPi + AMP + 8 Acetyl-CoA + 8 H+ + 7 Ubiquinol-8  (cytosol)

52. Lysophospholipase L1 (2-acylglycerophosphotidate, n-C18:0) (periplasm), EC 3.1.1.5
   1-octadecanoyl-sn-glycerol 3-phosphate + H2O ⇌ H+ + Glycerol-3-phosphate + ocdca  (cytosol)

53. Phosphatidylglycerol synthase (n-C16:0), EC 2.7.8.5
   CDP-1,2-dihexadecanoylglycerol + Glycerol-3-phosphate ⇌ Phosphatidylglycerophosphate dihexadecanoyl + CMP  (cytosol)

54. Lipid composition
   0.005 Phosphatidylglycerophosphate ditetradecanoyl + 0.005 Phosphatidylglycerophosphate dihexadecanoyl + 0.005 Phosphatidylglycerol dioctadecanoyl + 0.005 Diglucosyl-1,2 dipalmitoylglycerol + 0.005 Diglucosyl-1,2 dimyristoylglycerol + 0.005 Monoglucosyl-1,2 dipalmitoylglycerol + 0.005 Monoglucosyl-1,2 dimyristoylglycerol → Lipid  (cytosol)

55. Phosphatidylglycerol synthase (n-C14:0), EC 2.7.8.5
   CDP-1,2-ditetradecanoylglycerol + Glycerol-3-phosphate ⇌ Phosphatidylglycerophosphate ditetradecanoyl + CMP  (cytosol)

56. Lysophospholipase L2 (2-acylglycerophosphotidate, n-C14:0), EC 3.1.1.5
   H2O + 2-tetradecanoyl-sn-glycerol 3-phosphate ⇌ 2 H+ + Glycerol-3-phosphate + Myristic acid  (cytosol)

57. Glycerol-3-Phosphate: Acyl-Coa Acyltransferase (16:0), EC 2.3.1.15
   H+ + Glycerol-3-phosphate + Palmitoyl-CoA ⇌ CoA + 1-hexadecanoyl-sn-glycerol 3-phosphate  (cytosol)

58. Phospholipase A2 (phosphatidate, n-C16:0) (periplasm), EC 3.1.1.4
   H2O + 1,2-dihexadecanoyl-sn-glycerol 3-phosphate ⇌ 1-hexadecanoyl-sn-glycerol 3-phosphate + H+ + Palmitate  (cytosol)

59. Phospholipase A1 (phosphatidate, n-C14:0) (periplasm), EC 3.1.1.32
   1,2-ditetradecanoyl-sn-glycerol 3-phosphate + H2O ⇌ Myristic acid + 2-tetradecanoyl-sn-glycerol 3-phosphate + H+  (cytosol)

60. Fadh2:Nad+ Oxidoreductase, EC 1.5.1.37
   NADH + FAD + H+ ⇌ NAD + FADH2  (cytosol)
   Genes: nfa:NFA_28410 or lde:LDBND_1905

61. Reduced-Riboflavin:Nad+ Oxidoreductase, EC 1.5.1.30, 1.5.1.41
   NADH + 2 H+ + Riboflavin ⇌ Reduced riboflavin + NAD  (cytosol)
   Genes: nfa:NFA_28410 or lde:LDBND_1905

62. N-acyl-L-homoserine-lactone lactonohydrolase, EC 3.1.1.81
   N-Acyl-L-homoserine lactone + H2O ⇌ N-Acyl-L-homoserine + H+  (cytosol)
   Genes: acia:SE86_00615 or nah:F5544_44905

63. Se-Adenosylselenohomocysteine hydrolase, EC 3.3.1.1
   Se-Adenosylselenohomocysteine + H2O ⇌ Selenohomocysteine + Adenosine  (cytosol)
   Genes: nfa:NFA_46130 or osp:Odosp_1429

64. L-Serine hydro-lyase (adding homocysteine), EC 4.2.1.22
   L-Serine + Selenohomocysteine ⇌ H2O + Selenocystathionine  (cytosol)
   Genes: noz:DMB37_15835 or ncy:NOCYR_4624

65. CTP:tRNA cytidylyltransferase, EC 2.7.7.72
   tRNA with a 3' cytidine + CTP ⇌ tRNA with a 3' CC + PPi + H+  (cytosol)
   Genes: chu:CHU_2535

66. ATP:tRNA adenylyltransferase, EC 2.7.7.72
   tRNA with a 3' CC + ATP ⇌ tRNA with a 3' CCA end + PPi + H+  (cytosol)
   Genes: chu:CHU_2535

67. Aconitate Hydratase, Glyoxysome, EC 4.2.1.3
   Citrate ⇌ Isocitrate  (cytosol)
   Genes: nfa:NFA_34830

68. 2-Methyl-3-oxopropanoate:NAD+ oxidoreductase (CoA-propanoylating), EC 1.2.1.27
   3-Oxo-2-methylpropanoate + NAD + CoA ⇌ NADH + CO2 + Propionyl-CoA  (cytosol)
   Genes: ncy:NOCYR_1107

69. Plastoquinol:oxidized-plastocyanin oxidoreductase, EC 1.10.9.1
   Plastoquinol-9 + 2 Oxidized plastocyanin ⇌ Plastoquinone A + 2 Reduced plastocyanin + 2 H+  (cytosol)
   Genes: bfa:Bfae_09350

70. Plastoquinol:oxidized-plastocyanin oxidoreductase, EC 1.10.9.1
   Plastoquinol-1 + 2 Oxidized plastocyanin ⇌ Plastoquinone-1 + 2 H+ + 2 Reduced plastocyanin  (cytosol)
   Genes: bfa:Bfae_09350

71. Udp-N-Acetyl-D-Galactosamine:D-Glucuronyl-N-Acetyl-1,3-Beta-D-Galactosaminylproteoglycan Beta-1,4-N-Acetylgalactosaminyltransferase, EC 2.4.1.175
   D-Glucuronyl-N-acetyl-1,3-beta-D-galactosaminylproteoglycan + UDP-N-acetyl-D-galactosamine ⇌ N-Acetyl-beta-D-galactosaminyl-1,4-beta-D-glucuronyl-N-acetyl-1,3- beta-D-galactosaminylproteoglycan + UDP  (cytosol)
   Genes: this:HZT40_01845

72. Alpha-D-Glucuronate:N-Acetyl-Beta-D-Galactosaminyl-(1->4)-Beta-D-Glucuronosyl-Proteoglycan 3-Beta-Glucuronosyltransferase, EC 2.4.1.226
   N-Acetyl-beta-D-galactosaminyl-(1->4)-beta-D- glucuronosylproteoglycan + UDPglucuronate ⇌ beta-D-Glucuronosyl-(1->3)-N-acetyl-beta-D-galactosaminyl-(1->4)- beta-D-glucuronosylproteoglycan + UDP  (cytosol)
   Genes: this:HZT40_01845

73. (5-L-Glutamyl)-Peptide:Se-Methylselenocysteine 5-Glutamyltransferase, EC 2.3.2.2
   Se-Methylselenocysteine + (5-L-Glutamyl)-peptide ⇌ 5-L-Glutamyl-Se-methylselenocysteine + Peptide  (cytosol)
   Genes: ncy:NOCYR_3483 or amd:AMED_0106

74. gamma-glutamyltranspeptidase family protein, EC 2.3.2.2
   Leukotriene C4 + H2O ⇌ LTD4 + 2-Aminoglutaric acid  (cytosol)
   Genes: ncy:NOCYR_3483 or amd:AMED_0106

75. Gamma Glutamyl Beta Aminopropiononitrile Amidohydrolase
   2-Aminoglutaric acid + H+ + L-3-Cyanoalanine → gamma-Glutamyl-3-aminopropiononitrile + H2O + CO2  (cytosol)
   Genes: ncy:NOCYR_3483 or amd:AMED_0106

76. 2-Propyn-1-al:NAD+ oxidoreductase, EC 1.2.1.3
   2-Propyn-1-al + H2O + NAD ⇌ Propynoate + NADH + 2 H+  (cytosol)
   Genes: ncy:NOCYR_4389 or ncy:NOCYR_1046 or sld:T261_0279 or ncy:NOCYR_5340

77. Glucose 6-Phosphate Dehydrogenase (G6P-A), EC 1.1.1.49
   NADP + 6-O-phosphonato-alpha-D-glucopyranose ⇌ NADPH + H+ + 6-phospho-D-glucono-1-5-lactone  (cytosol)
   Genes: nah:F5544_27595

78. rxn03282, EC 1.1.1.1
   5beta-Cholestane-3alpha,7alpha,26-triol + NAD ⇌ NADH + H+ + 3alpha,7alpha-Dihydroxy-5beta-cholestan-26-al  (cytosol)
   Genes: aff:H3L97_04685 or rpc:RPC_2974 or nfa:NFA_38820 or blo:BL1090

79. 3alpha,7alpha-Dihydroxy-5beta-cholestan-26-al:NAD+ oxidoreductase, EC 1.2.1.3
   3alpha,7alpha-Dihydroxy-5beta-cholestan-26-al + H2O + NAD ⇌ 3alpha,7alpha-Dihydroxy-5beta-cholestanate + NADH + 2 H+  (cytosol)
   Genes: ncy:NOCYR_4389 or ncy:NOCYR_1046 or sld:T261_0279 or ncy:NOCYR_5340

80. All-Trans-8'-Apo-Beta-Carotenal:Oxygen 15,15'-Oxidoreductase (Bond-Cleaving), EC 1.13.11.75, 1.14.99.41
   8'-Apo-beta-caroten-8'-al + O2 → (2E,4E,6E)-2,6-Dimethylocta-2,4,6-trienedial + Retinal  (cytosol)
   Genes: mphl:MPHLCCUG_01025 or gvi:gll3689

81. Acyl-CoA:methylmalonyl-CoA C-acyltransferase (decarboxylating, oxoacyl- and enoyl-reducing), EC 2.3.1.111
   NADPH + 4 H+ + L-methylmalonyl-CoA + Acyl-CoA ⇌ Multi-methyl-branched acyl-CoA + H2O + NADP + CoA + CO2  (cytosol)
   Genes: mfj:MFLOJ_16850 or mshg:MSG_01621 or fal:FRAAL1289 or cpra:CPter91_5287 or srt:Srot_0318

82. 7,8-Dihydrobiopterin:NADP+ oxidoreductase, EC 1.1.1.153
   7,8-Dihydrobiopterin + NADP ⇌ Sepiapterin + NADPH + H+  (cytosol)
   Genes: ccro:CMC5_043940

83. Geranylgeranyl Reductase
   NADPH + 5 H+ + Geranylgeranyl diphosphate ⇌ NADP + Phytyl diphosphate  (cytosol)
   Genes: mpur:MARPU_13980

84. 1.3.1.10-RXN, EC 1.3.1.104, 1.3.1.39
   Acyl-[acyl-carrier protein] + NADP ⇌ trans-2,3-Dehydroacyl-[acyl-carrier protein] + NADPH + H+  (cytosol)
   Genes: caba:SBC2_30110

85. Acylphosphatase, EC 3.6.1.7
   H2O + 1,3-Bisphospho-D-glycerate → Phosphate + H+ + 3-Phosphoglycerate  (cytosol)
   Genes: noz:DMB37_10280

86. 4-Carboxy-4-hydroxy-2-oxoadipate hydro-lyase, EC 4.2.1.80
   4-Carboxy-4-hydroxy-2-oxoadipate ⇌ 4-Carboxy-2-oxo-3-hexenedioate + H2O  (cytosol)
   Genes: nca:Noca_1651 or aja:AJAP_01980 or ncy:NOCYR_0493

87. rxn02425
   H2O + L-methylmalonyl-CoA → CoA + H+ + Methylmalonate  (cytosol)
   Genes: led:BBK82_37830

88. L-Phenylalanine,Tetrahydrobiopterin:Oxygen Oxidoreductase(4-Hydroxylating), EC 1.14.16.1
   O2 + L-Phenylalanine + Tetrahydrobiopterin → L-Tyrosine + 4a-Hydroxytetrahydrobiopterin  (cytosol)
   Genes: ncy:NOCYR_1007

89. 4a-hydroxytetrahydrobiopterin hydro-lyase, EC 4.2.1.96
   4a-Hydroxytetrahydrobiopterin ⇌ Dihydrobiopterin + H2O  (cytosol)
   Genes: gry:D7I44_15635 or cfi:Celf_2731 or cry:B7495_05565

90. Dihydrolipoamide Dehydrogenase, EC 1.8.1.4
   NAD + Dihydrolipoamide ⇌ NADH + H+ + Lipoamide  (cytosol)
   Genes: cthm:CFE_2278 or sacg:FDZ84_01810 or nbr:O3I_019205 or ntp:CRH09_37415

91. 3-Methyl-2-Oxobutanoate:Lipoamide Oxidoreductase(Decarboxylating And Acceptor-2-Methylpropanoylating), EC 1.2.4.4
   Lipoamide + H+ + 3-Methyl-2-oxobutanoate → S-(2-Methylpropionyl)-dihydrolipoamide + CO2  (cytosol)
   Genes: sta:STHERM_c19760 or nah:F5544_27610 or stq:Spith_2022

92. 2-oxoisovalerate dehydrogenase, putative / 3-methyl-2-oxobutanoate dehydrogenase, putative / branched-chain alpha-keto acid dehydrogenase E1 alpha subunit, putative, EC 1.2.4.4
   2-Oxo-3-methylvalerate + H+ + Lipoamide ⇌ S-(2-Methylbutanoyl)-dihydrolipoamide + CO2  (cytosol)
   Genes: sta:STHERM_c19760 or nah:F5544_27610 or stq:Spith_2022

93. PYRUVATEDECARB-RXN, EC 1.2.4.1
   Pyruvate + H+ + Lipoamide → S-Acetyldihydrolipoamide + CO2  (cytosol)
   Genes: ncy:NOCYR_1090 or nbr:O3I_019200 or ntp:CRH09_11360 or nfr:ERS450000_02547 or ncy:NOCYR_1091

94. Malate Oxidase, EC 1.1.3.3
   O2 + L-Malate → H2O2 + Oxaloacetate  (cytosol)
   Genes: ncy:NOCYR_3807

95. ATP:N-acetyl-D-glucosamine 1-phosphotransferase, EC 2.7.1.162
   ATP + N-Acetyl-beta-D-glucosamine ⇌ 2-acetamido-2-deoxy-1-O-phosphonato-alpha-D-glucopyranose + ADP + H+  (cytosol)
   Genes: mbas:ALGA_0544

96. (R,R)-Tartrate Carboxy-Lyase (D-Glycerate-Forming), EC 4.1.1.73
   H+ + Tartrate → CO2 + Glycerate  (cytosol)
   Genes: nod:FOH10_12870

97. glutathione-disulfide reductase, EC 1.8.1.7
   NADH + H+ + Oxidized glutathione ⇌ NAD + 2 GSH  (cytosol)
   Genes: mzh:Mzhil_1631

98. Os03g0599800 protein, EC 5.4.99.30
   UDP-L-arabinofuranose ⇌ UDP-L-arabinose  (cytosol)
   Genes: noz:DMB37_21705

99. Protein N6 Octanoyl Lysine Sulfur Sulfurtransferase
   S-Adenosyl-L-methionine + 2 S + Protein N6-(octanoyl)lysine ⇌ Protein N6-(lipoyl)lysine + L-Methionine + H+ + 5'-Deoxyadenosine  (cytosol)
   Genes: ncy:NOCYR_1801

100. Atp:L-Selenomethione S-Adenosyltransferase, EC 2.5.1.6
   H2O + ATP + Selenomethionine ⇌ Se-Adenosylselenomethionine + Phosphate + PPi + H+  (cytosol)
   Genes: ncy:NOCYR_3501

101. Purine-Nucleoside:Phosphate Ribosyltransferase, EC 2.4.2.1
   Purine + Ribose 1-phosphate → Nebularine + Phosphate  (cytosol)
   Genes: nah:F5544_06520

102. 4-(phosphonooxy)threonine:NAD oxidoreductase, EC 1.1.1.262
   NAD + 4-(Phosphonooxy)-threonine → NADH + CO2 + 3-Amino-2-oxopropyl phosphate  (cytosol)
   Genes: rhj:HZY79_12550

103. myristoyl-UDP-glucosyltransferase (monoglucosyl)
   1,2-Diacyl-sn-glycerol ditetradecanoyl + UDP-glucose ⇌ Monoglucosyl-1,2 dimyristoylglycerol + UDP  (cytosol)

104. myristoyl-UDP-glucosyltransferase (diglucosyl)
   UDP-glucose + Monoglucosyl-1,2 dimyristoylglycerol ⇌ Diglucosyl-1,2 dimyristoylglycerol + UDP  (cytosol)

105. RNA transcription
   0.5 CTP + 0.5 UTP + 2 ATP + 0.5 GTP + H2O → RNA transcription + 2 ADP + 2 Phosphate + PPi  (cytosol)

106. Sodium Pump, EC 3.6.3.9, 7.2.2.l
   2 K+ [extracellular] + H2O [extracellular] + ATP [cytosol] + 3 Na+ [extracellular] ⇌ ADP [cytosol] + Phosphate [cytosol] + H+ [cytosol] + 2 K+ [cytosol] + 3 Na+ [cytosol]

107. DNA replication
   dATP + 0.5 dCTP + TTP + 0.5 dGTP + 4 ATP + H2O → DNA replication + 4 ADP + 4 Phosphate + PPi  (cytosol)

108. palmitoyl-UDP-glucosyltransferase (monoglucosyl)
   1,2-Diacyl-sn-glycerol dihexadecanoyl + UDP-glucose ⇌ Monoglucosyl-1,2 dipalmitoylglycerol + UDP  (cytosol)

109. palmitoyl-UDP-glucosyltransferase (diglucosyl)
   UDP-glucose + Monoglucosyl-1,2 dipalmitoylglycerol ⇌ Diglucosyl-1,2 dipalmitoylglycerol + UDP  (cytosol)

110. diacylglycerol kinase (n-C16:0), EC 2.7.1.107
   ATP + 1,2-Diacyl-sn-glycerol dihexadecanoyl ⇌ 1,2-dihexadecanoyl-sn-glycerol 3-phosphate + ADP  (cytosol)

111. CDP-Diacylglycerol pyrophostatase (n-C16:0), EC 3.6.1.26
   CDP-1,2-dihexadecanoylglycerol + H2O ⇌ CMP + H+ + 1,2-dihexadecanoyl-sn-glycerol 3-phosphate  (cytosol)

112. L-aminoadipate-semialdehyde dehydrogenase (NADH)
   ATP + NADH + L-2-Aminoadipate ⇌ NAD + PPi + AMP + 2-Aminoadipate 6-semialdehyde  (cytosol)

113. CDP-Diacylglycerol pyrophostatase (n-C14:0), EC 3.6.1.26
   CDP-1,2-ditetradecanoylglycerol + H2O ⇌ CMP + H+ + 1,2-ditetradecanoyl-sn-glycerol 3-phosphate  (cytosol)

114. diacylglycerol kinase (n-C14:0), EC 2.7.1.107
   ATP + 1,2-Diacyl-sn-glycerol ditetradecanoyl ⇌ ADP + 1,2-ditetradecanoyl-sn-glycerol 3-phosphate  (cytosol)

Genes: nah:F5544_15780, noz:DMB37_09255, kst:KSMBR1_2007, dal:Dalk_2742, cceu:CBR64_14320, nfa:NFA_47120, sth:STH1089, roc:HF520_02550, kzo:NCTC404_02059, micg:GJV80_20440, cth:Cthe_0605, ncy:NOCYR_4088, dit:C3V38_07915, scp:HMPREF0833_11374, mfun:GXM21_06390, ncy:NOCYR_5560, mab:MAB_1070c, mmin:MMIN_31290, mlb:MLBr02563, mva:Mvan_2342, pfla:Pflav_073950, ncy:NOCYR_4954, noz:DMB37_26185, nfa:PNF1_240, htu:Htur_2338, nmg:Nmag_3411, nas:GCU68_16465, naj:B1756_11370, pcay:FRD00_09620, hda:BB347_06100, ncy:NOCYR_2216, rsa:RSal33209_0845, nfr:ERS450000_04321, noz:DMB37_22735, llu:AKJ09_05235, bdm:EQG53_09465, pace:A6070_10080, fra:Francci3_2523, bsed:DN745_08300, sted:SPTER_41850, nde:NIDE0390, gph:GEMMAAP_03145, gba:J421_2715, lrs:PX52LOC_02378, mnr:ACZ75_01145, micg:GJV80_17860, wma:WM2015_2827, pcay:FRD00_14370, ara:Arad_1885, mbu:Mbur_1899, ase:ACPL_3942, meh:M301_2334, nfr:ERS450000_00329, nfa:NFA_50410, ncy:NOCYR_4458, svu:B1H20_07055, xau:Xaut_1400, now:GBF35_34415, alus:STSP2_00020, gak:X907_0578, rpt:Rpal_0824, bbt:BBta_6984, nah:F5544_20085, rpd:RPD_1153, gry:D7I44_15635, cfi:Celf_2731, cry:B7495_05565, nfa:NFA_20820, ndp:E2C04_02870, nbr:O3I_029670, src:M271_02920, dov:DSCO28_22000, syb:TZ53_13920, ncy:NOCYR_4981, kfl:Kfla_2495, ncy:NOCYR_3089, atn:FM020_07780, mtu:Rv0806c, nbr:O3I_031915, ncy:NOCYR_5379, ntp:CRH09_28500, mdx:BTO20_27760, noz:DMB37_20000, fsy:FsymDg_4262, ncy:NOCYR_3363, dat:HRM2_16600, rmg:Rhom172_2379, noa:BKM31_05760, mbd:MEBOL_003870, mez:Mtc_0686, pbs:Plabr_0606, bui:AX768_15830, nfr:ERS450000_04740, nbr:O3I_037130, nfr:ERS450000_02268, cdf:CD630_15820, alo:CRK56180, ncy:NOCYR_0689, mrm:A7982_00879, samy:DB32_006288, metu:GNH96_14140, nfa:NFA_25890, blag:BLTE_23450, ncy:NOCYR_0230, lxy:O159_27230, mfol:DXT68_14260, nfa:NFA_29580, ncy:NOCYR_2713, nfa:NFA_11940, cqf:GBG65_17490, nfa:NFA_42940, nfa:NFA_17260, ncy:NOCYR_1822, micg:GJV80_01630, sta:STHERM_c19760, nah:F5544_27610, stq:Spith_2022, sxi:SXIM_43020, mmw:Mmwyl1_0488, ncy:NOCYR_4000, ncy:NOCYR_1090, nbr:O3I_019200, ntp:CRH09_11360, nfr:ERS450000_02547, ncy:NOCYR_1091, ncy:NOCYR_1673, lfr:LC40_0226, ntp:CRH09_22640, ntp:CRH09_22635, sgv:B1H19_22500, ncy:NOCYR_0399, ncy:NOCYR_1503, vei:Veis_0353, sld:T261_2955, lagg:B0E33_10030, nfa:NFA_28410, lde:LDBND_1905, acia:SE86_00615, nah:F5544_44905, nfa:NFA_46130, osp:Odosp_1429, nbr:O3I_001515, ncy:NOCYR_1853, chu:CHU_2535, nfa:NFA_34830, ncy:NOCYR_1107, bfa:Bfae_09350, ncy:NOCYR_4928, bmyc:DJ92_1849, rcr:NCTC10994_01246, this:HZT40_01845, ncy:NOCYR_3483, amd:AMED_0106, ncy:NOCYR_4389, ncy:NOCYR_1046, sld:T261_0279, ncy:NOCYR_5340, nad:NCTC11293_01839, nfr:ERS450000_00321, ncy:NOCYR_4821, fal:FRAAL3198, nah:F5544_27595, aff:H3L97_04685, rpc:RPC_2974, nfa:NFA_38820, blo:BL1090, nbr:O3I_009520, ncy:NOCYR_4608, mphl:MPHLCCUG_01025, gvi:gll3689, mfj:MFLOJ_16850, mshg:MSG_01621, fal:FRAAL1289, cpra:CPter91_5287, srt:Srot_0318, ccro:CMC5_043940, mpur:MARPU_13980, caba:SBC2_30110, noz:DMB37_10280, nca:Noca_1651, aja:AJAP_01980, ncy:NOCYR_0493, thg:TCELL_1277, ppd:Ppro_3524, bih:BIP78_0246, led:BBK82_37830, ncy:NOCYR_1007, noz:DMB37_15835, ncy:NOCYR_4624, cthm:CFE_2278, sacg:FDZ84_01810, nbr:O3I_019205, ntp:CRH09_37415, ncy:NOCYR_3807, mbas:ALGA_0544, nod:FOH10_12870, mzh:Mzhil_1631, noz:DMB37_21705, ncy:NOCYR_1801, ncy:NOCYR_3501, msq:BKP64_17560, nah:F5544_06520, rhj:HZY79_12550